Gut microbiome atlas model msp_0026: Ether lipid metabolism
Organism: Paraprevotella clara (metagenomic species pangenome msp_0026)
4 reactions.
The model file names no subsystems; reactions are grouped by the subsystem or pathway that their identifiers have in BiGG, VMH, KEGG or MetaCyc, so a group may be only a fragment of its pathway.

1. 1-Alkyl-2-acetyl-sn-glycero-3-phosphocholine acetohydrolase, EC 3.1.1.47
   H2O + 2-Acetyl-1-alkyl-sn-glycero-3-phosphocholine -> Acetate + H+ + 1-Alkyl-sn-glycero-3-phosphocholine  (cytosol)

2. rxn06663, EC 1.1.1.101
   NADPH + H+ + O-Alkylglycerone phosphate -> NADP + 1-Alkyl-sn-glycero-3-phosphate  (cytosol)

3. Acetyl-CoA:1-alkyl-sn-glycero-3-phosphate 2-O-acetyltransferase, EC 2.3.1.51
   Acyl-CoA + 1-Alkyl-sn-glycero-3-phosphate -> CoA + 2-Acyl-1-alkyl-sn-glycero-3-phosphate  (cytosol)

4. Plasmenylethanolamine ethanolamine phosphohydrolase, EC 3.1.4.3
   H2O + H+ + Plasmenylethanolamine -> Phosphoethanolamine + 1-Alkenyl-2-acylglycerol  (cytosol)